Cardiolipin Biosynthesis CL(i-12:0/i-13:0/a-17:0/i-18:0) (SMP0051452, PW052360)

Organism: Homo sapiens
Category: Disease

Description:
Cardiolipin (CL) is an important component of the inner mitochondrial membrane where it constitutes about 20% of the total lipid composition. It is essential for the optimal function of numerous enzymes that are involved in mitochondrial energy metabolism. (Wikipedia) Cardiolipin biosynthesis occurs mainly in the mitochondria, but there also exists an alternative synthesis route for CDP-diacylglycerol that takes place in the endoplasmic reticulum. This second route may supplement this pathway. All membrane-localized enzymes are coloured dark green in the image. First, dihydroxyacetone phosphate (or glycerone phosphate) from glycolysis is used by the cytosolic enzyme glycerol-3-phosphate dehydrogenase [NAD(+)] to synthesize sn-glycerol 3-phosphate. Second, the mitochondrial outer membrane enzyme glycerol-3-phosphate acyltransferase esterifies an acyl-group to the sn-1 position of sn-glycerol 3-phosphate to form 1-acyl-sn-glycerol 3-phosphate (lysophosphatidic acid or LPA). Third, the enzyme 1-acyl-sn-glycerol-3-phosphate acyltransferase converts LPA into phosphatidic acid (PA or 1,2-diacyl-sn-glycerol 3-phosphate) by esterifying an acyl-group to the sn-2 position of the glycerol backbone. PA is then transferred to the inner mitochondrial membrane to continue cardiolipin synthesis. Fourth, magnesium-dependent phosphatidate cytidylyltransferase catalyzes the conversion of PA into CDP-diacylglycerol. Fifth, CDP-diacylglycerol--glycerol-3-phosphate 3-phosphatidyltransferase synthesizes phosphatidylglycerophosphate (PGP). Sixth, phosphatidylglycerophosphatase and protein-tyrosine phosphatase dephosphorylates PGP to form phosphatidylglycerol (PG). Last, cardiolipin synthase catalyzes the synthesis of cardiolipin by transferring a phosphatidyl group from a second CDP-diacylglycerol to PG. It requires a divalent metal cation cofactor. Newly synthesized cardiolipins undergo remodeling, a process carried out by the enzyme tafazzin. A mutated tafazzin gene disrupts this post-synthetic remodeling and causes Barth syndrome (BTHS), an X-linked human disease (PMID: 16973164). BTHS patients seem to lack acyl specificity and consequently, many potential cardiolipin species can exist (PMID: 16226238).

Proteins:
Phosphatidate cytidylyltransferase 2 (CDS2, O95674); Cardiolipin synthase (CRLS1, Q9UJA2); CDP-diacylglycerol--glycerol-3-phosphate 3-phosphatidyltransferase, mitochondrial (PGS1, Q32NB8); Glycerol-3-phosphate acyltransferase 1, mitochondrial (GPAM, Q9HCL2); Glycerol-3-phosphate dehydrogenase [NAD(+)], cytoplasmic (GPD1, P21695); Phosphatidylglycerophosphatase and protein-tyrosine phosphatase 1 (PTPMT1, Q8WUK0); 1-acyl-sn-glycerol-3-phosphate acyltransferase epsilon (AGPAT5, Q9NUQ2)

Metabolites:
CDP-DG(a-17:0/i-18:0); CDP-DG(i-12:0/i-13:0); CL(i-12:0/i-13:0/a-17:0/i-18:0); Coenzyme A; Cytidine monophosphate; Cytidine triphosphate; Dihydroxyacetone phosphate; Glycerol 3-phosphate; Hydrogen Ion; Isododecanoyl-CoA; Isotridecanoyl-CoA; LPA(i-12:0/0:0); NAD; NADH; PA(i-12:0/i-13:0); PG(i-12:0/i-13:0); PGP(i-12:0/i-13:0); Phosphate; Pyrophosphate; Water

Reactions and transport:
1. NADH + Dihydroxyacetone phosphate + Hydrogen Ion => NAD + Glycerol 3-phosphate; catalyst: Glycerol-3-phosphate dehydrogenase [NAD(+)], cytoplasmic (GPD1)
2. Isododecanoyl-CoA + Glycerol 3-phosphate => Coenzyme A + LPA(i-12:0/0:0); catalyst: Glycerol-3-phosphate acyltransferase 1, mitochondrial (GPAM)
3. LPA(i-12:0/0:0) + Isotridecanoyl-CoA => PA(i-12:0/i-13:0) + Coenzyme A; catalyst: 1-acyl-sn-glycerol-3-phosphate acyltransferase epsilon (AGPAT5)
4. PA(i-12:0/i-13:0) + Cytidine triphosphate => Pyrophosphate + CDP-DG(i-12:0/i-13:0); catalyst: Phosphatidate cytidylyltransferase 2 (CDS2); EC 2.7.7.41
5. CDP-DG(i-12:0/i-13:0) + Glycerol 3-phosphate => Cytidine monophosphate + PGP(i-12:0/i-13:0); catalyst: CDP-diacylglycerol--glycerol-3-phosphate 3-phosphatidyltransferase, mitochondrial (PGS1); EC 2.7.8.5
6. Water + PGP(i-12:0/i-13:0) => PG(i-12:0/i-13:0) + Phosphate; catalyst: Phosphatidylglycerophosphatase and protein-tyrosine phosphatase 1 (PTPMT1)
7. CDP-DG(a-17:0/i-18:0) + PG(i-12:0/i-13:0) => Cytidine monophosphate + CL(i-12:0/i-13:0/a-17:0/i-18:0); catalyst: Cardiolipin synthase (CRLS1)

Linked pathways:
Glycolysis via Dihydroxyacetone phosphate

References:
PMID 16678169, PMID 21173190, PMID 22409430, PMID 18238778, PMID 16460752, PMID 24549054, PMID 7772607, PMID 14702039, PMID 17974005